ecModel_batch (SysBioChalmers/EnzymeConstrained_humanModels): Oxidative phosphorylation
Organism: Homo sapiens
67 reactions and 102 genes.

- H2O + PPi -> pmet_HMR_3975 in the endoplasmic reticulum. (arm), encoded by LHPP or PPA2 or PRUNE1 or PPA1.
- pmet_HMR_3975 [endoplasmic reticulum] + 4.9759e-06 prot_Q9H008 [extracellular] -> H+ [endoplasmic reticulum] + 2 Pi [endoplasmic reticulum]. (No1), encoded by LHPP.
- pmet_HMR_3975 [endoplasmic reticulum] + 4.9759e-06 prot_Q9H2U2 [extracellular] -> H+ [endoplasmic reticulum] + 2 Pi [endoplasmic reticulum]. (No2), encoded by PPA2.
- pmet_HMR_3975 [endoplasmic reticulum] + 4.9759e-06 prot_Q86TP1 [extracellular] -> H+ [endoplasmic reticulum] + 2 Pi [endoplasmic reticulum]. (No3), encoded by PRUNE1.
- pmet_HMR_3975 [endoplasmic reticulum] + 4.9759e-06 prot_Q15181 [extracellular] -> H+ [endoplasmic reticulum] + 2 Pi [endoplasmic reticulum]. (No4), encoded by PPA1.
- H2O + PPi -> pmet_HMR_3977 in the cytosol. (arm), encoded by LHPP or PPA2 or PRUNE1 or PPA1.
- 4.9759e-06 prot_Q9H008 [extracellular] + pmet_HMR_3977 [cytosol] -> H+ [cytosol] + 2 Pi [cytosol]. (No1), encoded by LHPP.
- 4.9759e-06 prot_Q9H2U2 [extracellular] + pmet_HMR_3977 [cytosol] -> H+ [cytosol] + 2 Pi [cytosol]. (No2), encoded by PPA2.
- 4.9759e-06 prot_Q86TP1 [extracellular] + pmet_HMR_3977 [cytosol] -> H+ [cytosol] + 2 Pi [cytosol]. (No3), encoded by PRUNE1.
- 4.9759e-06 prot_Q15181 [extracellular] + pmet_HMR_3977 [cytosol] -> H+ [cytosol] + 2 Pi [cytosol]. (No4), encoded by PPA1.
- H2O + PPi -> pmet_HMR_3979 in the peroxisome. (arm), encoded by LHPP or PPA2 or PRUNE1 or PPA1.
- 4.9759e-06 prot_Q9H008 [extracellular] + pmet_HMR_3979 [peroxisome] -> H+ [peroxisome] + 2 Pi [peroxisome]. (No1), encoded by LHPP.
- 4.9759e-06 prot_Q9H2U2 [extracellular] + pmet_HMR_3979 [peroxisome] -> H+ [peroxisome] + 2 Pi [peroxisome]. (No2), encoded by PPA2.
- 4.9759e-06 prot_Q86TP1 [extracellular] + pmet_HMR_3979 [peroxisome] -> H+ [peroxisome] + 2 Pi [peroxisome]. (No3), encoded by PRUNE1.
- 4.9759e-06 prot_Q15181 [extracellular] + pmet_HMR_3979 [peroxisome] -> H+ [peroxisome] + 2 Pi [peroxisome]. (No4), encoded by PPA1.
- FADH2 + ubiquinone -> pmet_HMR_6911 in the mitochondria. (arm), encoded by ETFB or ETFA or SDHC or ETFDH.
- pmet_HMR_6911 [mitochondria] + 3.4125e-06 prot_P38117 [extracellular] -> FAD [mitochondria] + ubiquinol [mitochondria]. (No1), encoded by ETFB.
- pmet_HMR_6911 [mitochondria] + 3.4125e-06 prot_P13804 [extracellular] -> FAD [mitochondria] + ubiquinol [mitochondria]. (No2), encoded by ETFA.
- 3.4125e-06 prot_Q99643 [extracellular] + pmet_HMR_6911 [mitochondria] -> FAD [mitochondria] + ubiquinol [mitochondria]. (No3), encoded by SDHC.
- pmet_HMR_6911 [mitochondria] + 3.4125e-06 prot_Q16134 [extracellular] -> FAD [mitochondria] + ubiquinol [mitochondria]. (No4), encoded by ETFDH.
- H2O + PPi -> pmet_HMR_6912 in the mitochondria. (arm), encoded by LHPP or PPA2 or PRUNE1 or PPA1.
- 4.9759e-06 prot_Q9H008 [extracellular] + pmet_HMR_6912 [mitochondria] -> H+ [mitochondria] + 2 Pi [mitochondria]. (No1), encoded by LHPP.
- 4.9759e-06 prot_Q9H2U2 [extracellular] + pmet_HMR_6912 [mitochondria] -> H+ [mitochondria] + 2 Pi [mitochondria]. (No2), encoded by PPA2.
- 4.9759e-06 prot_Q86TP1 [extracellular] + pmet_HMR_6912 [mitochondria] -> H+ [mitochondria] + 2 Pi [mitochondria]. (No3), encoded by PRUNE1.
- 4.9759e-06 prot_Q15181 [extracellular] + pmet_HMR_6912 [mitochondria] -> H+ [mitochondria] + 2 Pi [mitochondria]. (No4), encoded by PPA1.
- ADP [mitochondria] + Pi [mitochondria] + 4 H+ [inner mitochondria] -> pmet_HMR_6916 [mitochondria]. (arm), encoded by (ATP5F1D and ATP5F1B and ATP5PB and ATP5F1E and ATP5F1A and ATP5PF and ATP5MC1 and ATP5F1C and ATP5MG and ATP5PD and ATP5ME and MT-ATP6 and MT-ATP8 and ATP5MF and ATP5PO) or ATPAF1 or DMAC2L or ATP5MC2 or ATP5MC3 or ATP5MJ or ATPAF2 or ATP5MK.
- pmet_HMR_6916 [mitochondria] + 1.634e-05 prot_O75947 [extracellular] + 1.634e-05 prot_O75964 [extracellular] + 1.634e-05 prot_P00846 [extracellular] + 1.634e-05 prot_P03928 [extracellular] + 1.634e-05 prot_P05496 [extracellular] + 1.634e-05 prot_P06576 [extracellular] + 1.634e-05 prot_P18859 [extracellular] + 1.634e-05 prot_P24539 [extracellular] + 1.634e-05 prot_P25705 [extracellular] + 1.634e-05 prot_P30049 [extracellular] + 1.634e-05 prot_P36542 [extracellular] + 1.634e-05 prot_P48047 [extracellular] + 1.634e-05 prot_P56134 [extracellular] + 1.634e-05 prot_P56381 [extracellular] + 1.634e-05 prot_P56385 [extracellular] -> ATP [mitochondria] + 4 H+ [mitochondria] + H2O [mitochondria]. (No1), encoded by ATP5F1D and ATP5F1B and ATP5PB and ATP5F1E and ATP5F1A and ATP5PF and ATP5MC1 and ATP5F1C and ATP5MG and ATP5PD and ATP5ME and MT-ATP6 and MT-ATP8 and ATP5MF and ATP5PO.
- pmet_HMR_6916 [mitochondria] + 1.634e-05 prot_Q5TC12 [extracellular] -> ATP [mitochondria] + 4 H+ [mitochondria] + H2O [mitochondria]. (No2), encoded by ATPAF1.
- pmet_HMR_6916 [mitochondria] + 1.634e-05 prot_Q99766 [extracellular] -> ATP [mitochondria] + 4 H+ [mitochondria] + H2O [mitochondria]. (No3), encoded by DMAC2L.
- pmet_HMR_6916 [mitochondria] + 1.634e-05 prot_Q06055 [extracellular] -> ATP [mitochondria] + 4 H+ [mitochondria] + H2O [mitochondria]. (No4), encoded by ATP5MC2.
- pmet_HMR_6916 [mitochondria] + 1.634e-05 prot_P48201 [extracellular] -> ATP [mitochondria] + 4 H+ [mitochondria] + H2O [mitochondria]. (No5), encoded by ATP5MC3.
- pmet_HMR_6916 [mitochondria] + 1.634e-05 prot_P56378 [extracellular] -> ATP [mitochondria] + 4 H+ [mitochondria] + H2O [mitochondria]. (No6), encoded by ATP5MJ.
- pmet_HMR_6916 [mitochondria] + 1.634e-05 prot_Q8N5M1 [extracellular] -> ATP [mitochondria] + 4 H+ [mitochondria] + H2O [mitochondria]. (No7), encoded by ATPAF2.
- pmet_HMR_6916 [mitochondria] + 1.634e-05 prot_Q96IX5 [extracellular] -> ATP [mitochondria] + 4 H+ [mitochondria] + H2O [mitochondria]. (No8), encoded by ATP5MK.
- 5 H+ + NADH + ubiquinone -> pmet_HMR_6921 in the mitochondria. (arm), encoded by (NDUFAB1 and NDUFS1 and NDUFB4 and NDUFB2 and NDUFB7 and NDUFC1 and NDUFS8 and NDUFS7 and NDUFB3 and NDUFA8 and NDUFA1 and NDUFA5 and NDUFA10 and NDUFA2 and NDUFB5 and NDUFA9 and NDUFB10 and NDUFS6 and NDUFB11 and NDUFB9 and NDUFC2 and NDUFS2 and NDUFV3 and NDUFS4 and NDUFB6 and NDUFB8 and NDUFV1 and NDUFS5 and NDUFA11 and NDUFV2 and NDUFB1 and NDUFA12 and NDUFA13 and COXFA4 and MT-ND6 and MT-ND2 and MT-ND5 and MT-ND3 and MT-ND1 and MT-ND4L and NDUFS3) or EARS2 or IK or NDUFA3 or NDUFA6 or MT-ND4.
- pmet_HMR_6921 [mitochondria] + 0.00010288 prot_O00217 [extracellular] + 0.00010288 prot_O00483 [extracellular] + 0.00010288 prot_O14561 [extracellular] + 0.00010288 prot_O15239 [extracellular] + 0.00010288 prot_O43181 [extracellular] + 0.00010288 prot_O43674 [extracellular] + 0.00010288 prot_O43676 [extracellular] + 0.00010288 prot_O43677 [extracellular] + 0.00010288 prot_O43678 [extracellular] + 0.00010288 prot_O43920 [extracellular] + 0.00010288 prot_O75251 [extracellular] + 0.00010288 prot_O75306 [extracellular] + 0.00010288 prot_O75380 [extracellular] + 0.00010288 prot_O75438 [extracellular] + 0.00010288 prot_O75489 [extracellular] + 0.00010288 prot_O95139 [extracellular] + 0.00010288 prot_O95168 [extracellular] + 0.00010288 prot_O95169 [extracellular] + 0.00010288 prot_O95178 [extracellular] + 0.00010288 prot_O95298 [extracellular] + 0.00010288 prot_O95299 [extracellular] + 0.00010288 prot_O96000 [extracellular] + 0.00010288 prot_P03886 [extracellular] + 0.00010288 prot_P03891 [extracellular] + 0.00010288 prot_P03897 [extracellular] + 0.00010288 prot_P03901 [extracellular] + 0.00010288 prot_P03915 [extracellular] + 0.00010288 prot_P03923 [extracellular] + 0.00010288 prot_P17568 [extracellular] + 0.00010288 prot_P19404 [extracellular] + 0.00010288 prot_P28331 [extracellular] + 0.00010288 prot_P49821 [extracellular] + 0.00010288 prot_P51970 [extracellular] + 0.00010288 prot_P56181 [extracellular] + 0.00010288 prot_Q16718 [extracellular] + 0.00010288 prot_Q16795 [extracellular] + 0.00010288 prot_Q86Y39 [extracellular] + 0.00010288 prot_Q9NX14 [extracellular] + 0.00010288 prot_Q9P0J0 [extracellular] + 0.00010288 prot_Q9UI09 [extracellular] + 0.00010288 prot_Q9Y6M9 [extracellular] -> NAD+ [mitochondria] + ubiquinol [mitochondria] + 4 H+ [inner mitochondria]. (No1), encoded by NDUFAB1 and NDUFS1 and NDUFB4 and NDUFB2 and NDUFB7 and NDUFC1 and NDUFS8 and NDUFS7 and NDUFB3 and NDUFA8 and NDUFA1 and NDUFA5 and NDUFA10 and NDUFA2 and NDUFB5 and NDUFA9 and NDUFB10 and NDUFS6 and NDUFB11 and NDUFB9 and NDUFC2 and NDUFS2 and NDUFV3 and NDUFS4 and NDUFB6 and NDUFB8 and NDUFV1 and NDUFS5 and NDUFA11 and NDUFV2 and NDUFB1 and NDUFA12 and NDUFA13 and COXFA4 and MT-ND6 and MT-ND2 and MT-ND5 and MT-ND3 and MT-ND1 and MT-ND4L and NDUFS3.
- pmet_HMR_6921 [mitochondria] + 0.0002924 prot_Q5JPH6 [extracellular] -> NAD+ [mitochondria] + ubiquinol [mitochondria] + 4 H+ [inner mitochondria]. (No2), encoded by EARS2.
- pmet_HMR_6921 [mitochondria] + 0.00010288 prot_Q13123 [extracellular] -> NAD+ [mitochondria] + ubiquinol [mitochondria] + 4 H+ [inner mitochondria]. (No3), encoded by IK.
- pmet_HMR_6921 [mitochondria] + 0.00010288 prot_O95167 [extracellular] -> NAD+ [mitochondria] + ubiquinol [mitochondria] + 4 H+ [inner mitochondria]. (No4), encoded by NDUFA3.
- pmet_HMR_6921 [mitochondria] + 0.00010288 prot_P56556 [extracellular] -> NAD+ [mitochondria] + ubiquinol [mitochondria] + 4 H+ [inner mitochondria]. (No5), encoded by NDUFA6.
- pmet_HMR_6921 [mitochondria] + 0.00010288 prot_P03905 [extracellular] -> NAD+ [mitochondria] + ubiquinol [mitochondria] + 4 H+ [inner mitochondria]. (No6), encoded by MT-ND4.
- FAD + ubiquinol -> pmet_HMR_6911_REV in the mitochondria. (reversible) (arm), encoded by ETFB or ETFA or SDHC or ETFDH.
- 3.4125e-06 prot_P38117 [extracellular] + pmet_HMR_6911_REV [mitochondria] -> FADH2 [mitochondria] + ubiquinone [mitochondria]. (reversible) (No1), encoded by ETFB.
- 3.4125e-06 prot_P13804 [extracellular] + pmet_HMR_6911_REV [mitochondria] -> FADH2 [mitochondria] + ubiquinone [mitochondria]. (reversible) (No2), encoded by ETFA.
- 3.4125e-06 prot_Q99643 [extracellular] + pmet_HMR_6911_REV [mitochondria] -> FADH2 [mitochondria] + ubiquinone [mitochondria]. (reversible) (No3), encoded by SDHC.
- 3.4125e-06 prot_Q16134 [extracellular] + pmet_HMR_6911_REV [mitochondria] -> FADH2 [mitochondria] + ubiquinone [mitochondria]. (reversible) (No4), encoded by ETFDH.
- 4 ferrocytochrome C + 8 H+ + O2 -> pmet_HMR_6914 in the mitochondria. (arm), encoded by (COX15 and COX4I1 and COX6C and COX5A and MT-CO2 and MT-CO1 and MT-CO3) or COX6A1 or COX7A2 or COX7A2L or COX6B1 or COX7C or COX7B or COX5B or COX17 or COX8A.
- pmet_HMR_6914 [mitochondria] + 9.2593e-05 prot_P00395 [extracellular] + 9.2593e-05 prot_P00403 [extracellular] + 9.2593e-05 prot_P00414 [extracellular] + 9.2593e-05 prot_P09669 [extracellular] + 9.2593e-05 prot_P13073 [extracellular] + 9.2593e-05 prot_P20674 [extracellular] + 9.2593e-05 prot_Q7KZN9 [extracellular] -> 4 ferricytochrome C [mitochondria] + 2 H2O [mitochondria] + 4 H+ [inner mitochondria]. (No1), encoded by COX15 and COX4I1 and COX6C and COX5A and MT-CO2 and MT-CO1 and MT-CO3.
- 2 ferricytochrome C + 2 H+ + ubiquinol -> pmet_HMR_6918 in the mitochondria. (arm), encoded by UQCRC1 or UQCR11 or UQCRC2 or UQCRB or UQCRQ or UQCRFS1 or UQCRH or CYC1 or UQCR10 or MT-CYB.
- pmet_HMR_6918 [mitochondria] + 1.9841e-06 prot_P31930 [extracellular] -> 2 ferrocytochrome C [mitochondria] + ubiquinone [mitochondria] + 4 H+ [inner mitochondria]. (No1), encoded by UQCRC1.
- pmet_HMR_6918 [mitochondria] + 1.9841e-06 prot_O14957 [extracellular] -> 2 ferrocytochrome C [mitochondria] + ubiquinone [mitochondria] + 4 H+ [inner mitochondria]. (No2), encoded by UQCR11.
- pmet_HMR_6918 [mitochondria] + 1.9841e-06 prot_P22695 [extracellular] -> 2 ferrocytochrome C [mitochondria] + ubiquinone [mitochondria] + 4 H+ [inner mitochondria]. (No3), encoded by UQCRC2.
- pmet_HMR_6918 [mitochondria] + 1.9841e-06 prot_P14927 [extracellular] -> 2 ferrocytochrome C [mitochondria] + ubiquinone [mitochondria] + 4 H+ [inner mitochondria]. (No4), encoded by UQCRB.
- pmet_HMR_6918 [mitochondria] + 1.9841e-06 prot_O14949 [extracellular] -> 2 ferrocytochrome C [mitochondria] + ubiquinone [mitochondria] + 4 H+ [inner mitochondria]. (No5), encoded by UQCRQ.
- pmet_HMR_6918 [mitochondria] + 1.9841e-06 prot_P47985 [extracellular] -> 2 ferrocytochrome C [mitochondria] + ubiquinone [mitochondria] + 4 H+ [inner mitochondria]. (No6), encoded by UQCRFS1.
- pmet_HMR_6918 [mitochondria] + 1.9841e-06 prot_P07919 [extracellular] -> 2 ferrocytochrome C [mitochondria] + ubiquinone [mitochondria] + 4 H+ [inner mitochondria]. (No7), encoded by UQCRH.
- pmet_HMR_6918 [mitochondria] + 1.9841e-06 prot_P08574 [extracellular] -> 2 ferrocytochrome C [mitochondria] + ubiquinone [mitochondria] + 4 H+ [inner mitochondria]. (No8), encoded by CYC1.
- pmet_HMR_6918 [mitochondria] + 1.9841e-06 prot_Q9UDW1 [extracellular] -> 2 ferrocytochrome C [mitochondria] + ubiquinone [mitochondria] + 4 H+ [inner mitochondria]. (No9), encoded by UQCR10.
- pmet_HMR_6918 [mitochondria] + 1.9841e-06 prot_P00156 [extracellular] -> 2 ferrocytochrome C [mitochondria] + ubiquinone [mitochondria] + 4 H+ [inner mitochondria]. (No10), encoded by MT-CYB.
- pmet_HMR_6914 [mitochondria] + 9.2593e-05 prot_P12074 [extracellular] -> 4 ferricytochrome C [mitochondria] + 2 H2O [mitochondria] + 4 H+ [inner mitochondria]. (No2), encoded by COX6A1.
- pmet_HMR_6914 [mitochondria] + 9.2593e-05 prot_O14548 [extracellular] -> 4 ferricytochrome C [mitochondria] + 2 H2O [mitochondria] + 4 H+ [inner mitochondria]. (No3), encoded by COX7A2L.
- pmet_HMR_6914 [mitochondria] + 9.2593e-05 prot_P14854 [extracellular] -> 4 ferricytochrome C [mitochondria] + 2 H2O [mitochondria] + 4 H+ [inner mitochondria]. (No4), encoded by COX6B1.
- pmet_HMR_6914 [mitochondria] + 9.2593e-05 prot_P15954 [extracellular] -> 4 ferricytochrome C [mitochondria] + 2 H2O [mitochondria] + 4 H+ [inner mitochondria]. (No5), encoded by COX7C.
- pmet_HMR_6914 [mitochondria] + 9.2593e-05 prot_P24311 [extracellular] -> 4 ferricytochrome C [mitochondria] + 2 H2O [mitochondria] + 4 H+ [inner mitochondria]. (No6), encoded by COX7B.
- pmet_HMR_6914 [mitochondria] + 9.2593e-05 prot_P10606 [extracellular] -> 4 ferricytochrome C [mitochondria] + 2 H2O [mitochondria] + 4 H+ [inner mitochondria]. (No7), encoded by COX5B.
- pmet_HMR_6914 [mitochondria] + 9.2593e-05 prot_Q14061 [extracellular] -> 4 ferricytochrome C [mitochondria] + 2 H2O [mitochondria] + 4 H+ [inner mitochondria]. (No8), encoded by COX17.
- pmet_HMR_6914 [mitochondria] + 9.2593e-05 prot_P10176 [extracellular] -> 4 ferricytochrome C [mitochondria] + 2 H2O [mitochondria] + 4 H+ [inner mitochondria]. (No9), encoded by COX8A.

Genes: LHPP, PPA2, PRUNE1, PPA1, ETFB, ETFA, SDHC, ETFDH, COX15, COX4I1, COX6C, COX5A, MT-CO2, MT-CO1, MT-CO3, COX6A1, COX7A2, COX7A2L, COX6B1, COX7C, COX7B, COX5B, COX17, COX8A, ATP5F1D, ATP5F1B, ATP5PB, ATP5F1E, ATP5F1A, ATP5PF, ATP5MC1, ATP5F1C, ATP5MG, ATP5PD, ATP5ME, MT-ATP6, MT-ATP8, ATP5MF, ATP5PO, ATPAF1, DMAC2L, ATP5MC2, ATP5MC3, ATP5MJ, ATPAF2, ATP5MK, UQCRC1, UQCR11, UQCRC2, UQCRB, UQCRQ, UQCRFS1, UQCRH, CYC1, UQCR10, MT-CYB, NDUFAB1, NDUFS1, NDUFB4, NDUFB2, NDUFB7, NDUFC1, NDUFS8, NDUFS7, NDUFB3, NDUFA8, NDUFA1, NDUFA5, NDUFA10, NDUFA2, NDUFB5, NDUFA9, NDUFB10, NDUFS6, NDUFB11, NDUFB9, NDUFC2, NDUFS2, NDUFV3, NDUFS4, NDUFB6, NDUFB8, NDUFV1, NDUFS5, NDUFA11, NDUFV2, NDUFB1, NDUFA12, NDUFA13, COXFA4, MT-ND6, MT-ND2, MT-ND5, MT-ND3, MT-ND1, MT-ND4L, NDUFS3, EARS2, IK, NDUFA3, NDUFA6, MT-ND4